Path2Models BMID000000141093: Isoquinoline alkaloid biosynthesis
Organism: Amycolatopsis mediterranei (strain U-32)
3 reactions and 5 genes.
The model assigns no subsystems; reactions are grouped by the KEGG pathway of their KEGG reaction, so a group may be only a fragment of its pathway. Arrows are two-way because the pipeline did not curate directions.

reaction | equation | compartment | EC | gene rule | PMID
4-(2-Aminoethyl)-1,2-benzenediol:oxygen oxidoreductase(deaminating)(flavin-containing) | H2O + dopamine + dioxygen <=> 3,4-dihydroxyphenylacetaldehyde + NH4(+) + hydrogen peroxide | intracellular | 1.4.3.21, 1.4.3.4, 1.4.3.6, 1.4.9.2 | AMED_3481 or MetaCyc_GCZN_3470_MONOMER | -
L-Tyrosine:oxygen oxidoreductase (deaminating) | H(+) + H2O + dioxygen + L-tyrosine zwitterion <=> H(+) + NH4(+) + 3-(4-hydroxyphenyl)pyruvate + hydrogen peroxide | intracellular | 1.4.3.2 | AMED_0272 or AMED_2252 or AMED_7051 | -
L-tyrosine:2-oxoglutarate aminotransferase | 2-oxoglutarate + L-tyrosine zwitterion <=> 3-(4-hydroxyphenyl)pyruvate + L-glutamate | intracellular | 2.6.1.1, 2.6.1.5, 2.6.1.57, 2.6.1.9 | AMED_0272 or AMED_2252 or AMED_7051 | -

Genes: AMED_3481, MetaCyc_GCZN_3470_MONOMER, AMED_0272, AMED_2252, AMED_7051